A KEGG organism pathway
Organism: Croceibacterium atlanticum (Prokaryotes > Bacteria > Alphaproteobacteria > Croceibacterium) (part 3 of 7)
Projected from a reference pathway through KEGG orthologs, so not all of it need apply to this organism.

[Reaction sequence 38]
Step 3: [Dihydrolipoyllysine-residue acetyltransferase] S-acetyldihydrolipoyllysine => Acetyl-CoA + Enzyme N6-(dihydrolipoyl)lysine. Acetyl-CoA + Enzyme N6-(dihydrolipoyl)lysine <=> CoA + [Dihydrolipoyllysine-residue acetyltransferase] S-acetyldihydrolipoyllysine (R02569, EC 2.3.1.12). Catalysed by pyruvate dehydrogenase E2 component (dihydrolipoyllysine-residue acetyltransferase): pdhC (WYH_00533).
- Alternative to steps 1-3: Pyruvate <=> Acetyl-CoA. Pyruvate + CoA + NAD+ <=> Acetyl-CoA + CO2 + NADH + H+ (R00209, EC 1.2.1.104). Catalysed by pyruvate dehydrogenase E1 component subunit alpha: acoA_1; pyruvate dehydrogenase E1 component subunit beta: bfmBAB_1; dihydrolipoyl dehydrogenase: lpd3, lpd_1, lpd_2; pyruvate dehydrogenase E2 component (dihydrolipoyllysine-residue acetyltransferase): pdhC. Alternatively: 2 Reduced ferredoxin + Acetyl-CoA + CO2 + 2 H+ <=> 2 Oxidized ferredoxin + Pyruvate + CoA (R01196, EC 1.2.7.11). Catalysed by 2-oxoglutarate/2-oxoacid ferredoxin oxidoreductase subunit alpha: korA; 2-oxoglutarate/2-oxoacid ferredoxin oxidoreductase subunit beta: korB.
Step 4: Enzyme N6-(dihydrolipoyl)lysine <=> Enzyme N6-(lipoyl)lysine. Reaction R07618 (lpd3, lpd_1, lpd_2), as in step 6 of reaction sequence 2.

[Reaction sequence 39]
Step 1: Phosphatidate <=> CDP-diacylglycerol. CTP + Phosphatidate <=> Diphosphate + CDP-diacylglycerol (R01799, EC 2.7.7.41). Catalysed by phosphatidate cytidylyltransferase: cdsA (WYH_00834).
Step 2: CDP-diacylglycerol <=> Phosphatidylserine. CDP-diacylglycerol + L-Serine <=> CMP + Phosphatidylserine (R01800, EC 2.7.8.8). Catalysed by CDP-diacylglycerol---serine O-phosphatidyltransferase: WYH_00841.
Step 3: Phosphatidylserine <=> Phosphatidylethanolamine. Phosphatidylserine <=> Phosphatidylethanolamine + CO2 (R02055, EC 4.1.1.65). Catalysed by phosphatidylserine decarboxylase: WYH_00842.

[Reaction sequence 40]
Step 1: Carbamoyl phosphate + L-Ornithine <=> L-Citrulline. Carbamoyl phosphate + L-Ornithine <=> Orthophosphate + L-Citrulline (R01398, EC 2.1.3.3). Catalysed by ornithine carbamoyltransferase: argF (WYH_02439), arcB (WYH_02554).
Step 2: L-Citrulline + L-Aspartate <=> N-(L-Arginino)succinate. ATP + L-Citrulline + L-Aspartate <=> AMP + Diphosphate + N-(L-Arginino)succinate (R01954, EC 6.3.4.5). Catalysed by argininosuccinate synthase: argG (WYH_00131).
Step 3: N-(L-Arginino)succinate <=> L-Arginine + Fumarate. N-(L-Arginino)succinate <=> Fumarate + L-Arginine (R01086, EC 4.3.2.1). Catalysed by argininosuccinate lyase: argH1 (WYH_01294).

[Reaction sequence 41]
Step 1: D-Fructose 6-phosphate <=> D-Mannose 6-phosphate. D-Mannose 6-phosphate <=> D-Fructose 6-phosphate (R00772, EC 5.3.1.8). Catalysed by mannose-6-phosphate isomerase: gmuF (WYH_01741).
Step 2: D-Mannose 6-phosphate <=> D-Mannose 1-phosphate (R01818, EC 5.4.2.8). Catalysed by phosphomannomutase: algC (WYH_02407).
Step 3: D-Mannose 1-phosphate <=> GDP-mannose. GTP + D-Mannose 1-phosphate <=> Diphosphate + GDP-mannose (R00885, EC 2.7.7.13). Catalysed by mannose-1-phosphate guanylyltransferase: algA (WYH_02833).

[Reaction sequence 42]
Step 1: L-Serine <=> O-Acetyl-L-serine. L-Serine + Acetyl-CoA <=> O-Acetyl-L-serine + CoA (R00586, EC 2.3.1.30). Catalysed by serine O-acetyltransferase: cysE (WYH_01113).
Step 2: O-Acetyl-L-serine + Hydrogen sulfide <=> L-Cysteine. O-Acetyl-L-serine + Hydrogen sulfide <=> L-Cysteine + Acetate (R00897, EC 2.5.1.47). Catalysed by cysteine synthase: cysK_1 (WYH_00497), cysK_2 (WYH_01356).

[Reaction sequence 43]
Step 1: L-Glutamate <=> gamma-L-Glutamyl-L-cysteine. ATP + L-Glutamate + L-Cysteine <=> ADP + Orthophosphate + gamma-L-Glutamyl-L-cysteine (R00894, EC 6.3.2.2). Catalysed by glutamate---cysteine ligase: gshA (WYH_01247).
Step 2: gamma-L-Glutamyl-L-cysteine <=> Glutathione. ATP + gamma-L-Glutamyl-L-cysteine + Glycine <=> ADP + Orthophosphate + Glutathione (R00497, EC 6.3.2.3). Catalysed by glutathione synthase: gshB (WYH_00511).

[Reaction sequence 44]
Step 1: Acetyl-CoA <=> Acetyl phosphate. Acetyl-CoA + Orthophosphate <=> CoA + Acetyl phosphate (R00230, EC 2.3.1.8). Catalysed by phosphate acetyltransferase: pta_1 (WYH_00778), pta_2 (WYH_02402).
Step 2: Acetyl phosphate <=> Acetate. ATP + Acetate <=> ADP + Acetyl phosphate (R00315, EC 2.7.2.1). Catalysed by acetate kinase: ackA_1 (WYH_00779), ackA_2 (WYH_02401).

[Reaction sequence 45]
Step 1: (S)-Malate <=> Pyruvate + CO2. (S)-Malate + NADP+ <=> Pyruvate + CO2 + NADPH + H+ (R00216, EC 1.1.1.40). Catalysed by malate dehydrogenase (oxaloacetate-decarboxylating)(NADP+): tme (WYH_02476).
Step 2: Pyruvate <=> Phosphoenolpyruvate. ATP + Pyruvate + Orthophosphate <=> AMP + Phosphoenolpyruvate + Diphosphate (R00206, EC 2.7.9.1). Catalysed by pyruvate, orthophosphate dikinase: ppdK (WYH_00490).

[Reaction sequence 46]
Step 1: L-Proline <=> (S)-1-Pyrroline-5-carboxylate. L-Proline + Quinone <=> (S)-1-Pyrroline-5-carboxylate + Hydroquinone (R01253, EC 1.5.5.2). Catalysed by RHH-type transcriptional regulator, proline utilization regulon repressor / proline dehydrogenase / delta 1-pyrroline-5-carboxylate dehydrogenase: putA (WYH_02640).
Step 2: (S)-1-Pyrroline-5-carboxylate <=> L-Glutamate 5-semialdehyde. L-Glutamate 5-semialdehyde <=> (S)-1-Pyrroline-5-carboxylate + H2O (R03314). Non-enzymatic.
Step 3: L-Glutamate 5-semialdehyde <=> L-Glutamate. L-Glutamate 5-semialdehyde + NADP+ + H2O <=> L-Glutamate + NADPH + H+ (R13148, EC 1.2.1.88). Catalysed by RHH-type transcriptional regulator, proline utilization regulon repressor / proline dehydrogenase / delta 1-pyrroline-5-carboxylate dehydrogenase: putA.

[Reaction sequence 47]
Step 1: UDP-glucose <=> UDP-glucuronate. UDP-glucose + H2O + 2 NAD+ <=> UDP-glucuronate + 2 NADH + 2 H+ (R00286, EC 1.1.1.22). Catalysed by UDPglucose 6-dehydrogenase: tuaD_1 (WYH_01794), tuaD_2 (WYH_01821).
Step 2: UDP-glucuronate <=> UDP-D-galacturonate (R01385, EC 5.1.3.6). Catalysed by UDP-glucuronate 4-epimerase: wbiB (WYH_01803).

[Reaction sequence 48]
Step 1: UDP-N-acetyl-alpha-D-glucosamine <=> UDP-N-acetyl-D-mannosamine (R00420, EC 5.1.3.14). Catalysed by UDP-N-acetylglucosamine 2-epimerase (non-hydrolysing): wecB (WYH_02348).
Step 2: UDP-N-acetyl-D-mannosamine <=> UDP-N-acetyl-D-mannosaminouronate. UDP-N-acetyl-D-mannosamine + 2 NAD+ + H2O <=> UDP-N-acetyl-D-mannosaminouronate + 2 NADH + 2 H+ (R03317, EC 1.1.1.336). Catalysed by UDP-N-acetyl-D-mannosaminuronic acid dehydrogenase: wbpA (WYH_02349).

[Reaction sequence 49 (genes listed for only part of it)]
Step 1: CO2 + D-Ribulose 1,5-bisphosphate <=> 3-Phospho-D-glycerate. Reaction R00024. No gene is listed for this step.
Step 2: 3-Phospho-D-glycerate <=> 3-Phospho-D-glyceroyl phosphate. Reaction R01512 (pgk_1, pgk_2), as in step 7 of reaction sequence 5.
Step 3: 3-Phospho-D-glyceroyl phosphate <=> D-Glyceraldehyde 3-phosphate. Reaction R01061 (gap1, WYH_02517), as in step 6 of reaction sequence 5. Alternatively: Reaction R01063 (WYH_02517), as in step 6 of reaction sequence 5.
Step 4: D-Glyceraldehyde 3-phosphate <=> Glycerone phosphate. Reaction R01015 (tpiA), as in step 5 of reaction sequence 5.
Step 5: D-Glyceraldehyde 3-phosphate + Glycerone phosphate <=> D-Fructose 1,6-bisphosphate. Reaction R01068 (fda_1, fda_2), as in step 4 of reaction sequence 5.
Step 6: D-Fructose 1,6-bisphosphate <=> D-Fructose 6-phosphate. Reaction R00762 (glpX), as in step 8 of reaction sequence 8.
Step 7: D-Fructose 6-phosphate + D-Glyceraldehyde 3-phosphate <=> D-Erythrose 4-phosphate + D-Xylulose 5-phosphate. Reaction R01067 (tktA), as in step 1 of reaction sequence 21.
Step 8: D-Erythrose 4-phosphate + Glycerone phosphate <=> Sedoheptulose 1,7-bisphosphate. Sedoheptulose 1,7-bisphosphate <=> Glycerone phosphate + D-Erythrose 4-phosphate (R01829, EC 4.1.2.13). Catalysed by fructose-bisphosphate aldolase, class I: fda_1, fda_2.
Step 9: From the product of step 7: D-Erythrose 4-phosphate + D-Fructose 6-phosphate <=> Sedoheptulose 7-phosphate + D-Glyceraldehyde 3-phosphate. Reaction R08575 (tal), as in step 2 of reaction sequence 21.
Step 10: From the product of step 8: Sedoheptulose 1,7-bisphosphate <=> Sedoheptulose 7-phosphate. Sedoheptulose 1,7-bisphosphate + H2O <=> Sedoheptulose 7-phosphate + Orthophosphate (R01845, EC 3.1.3.11, 3.1.3.37). Catalysed by fructose-1,6-bisphosphatase II / sedoheptulose-1,7-bisphosphatase: glpX.
Step 11: Sedoheptulose 7-phosphate + D-Glyceraldehyde 3-phosphate <=> D-Ribose 5-phosphate + D-Xylulose 5-phosphate. Reaction R01641 (tktA), as in step 3 of reaction sequence 21.
Step 12: D-Ribose 5-phosphate <=> D-Ribulose 5-phosphate. Reaction R01056 (rpiB), as in step 5 of reaction sequence 21.
Step 13: From the product of step 11: D-Xylulose 5-phosphate <=> D-Ribulose 5-phosphate. Reaction R01529 (rpe), as in step 4 of reaction sequence 21.
Step 14: D-Ribulose 5-phosphate <=> D-Ribulose 1,5-bisphosphate. Reaction R01523. No gene is listed for this step.

[Reaction sequence 50 (genes listed for only part of it)]
Step 1: Acetyl-CoA <=> Pyruvate. Reaction R01196 (korA, korB), as in the alternative to steps 1-3 of reaction sequence 38.
Step 2: Pyruvate <=> Phosphoenolpyruvate. ATP + Pyruvate + H2O <=> AMP + Phosphoenolpyruvate + Orthophosphate (R00199, EC 2.7.9.2). Catalysed by pyruvate, water dikinase: ppsA_1 (WYH_02530), ppsA_2 (WYH_02933), ppsA_3 (WYH_03207), cmdD (WYH_03208). Alternatively: Reaction R00206 (ppdK), as in step 2 of reaction sequence 45.
Step 3: Phosphoenolpyruvate <=> Oxaloacetate. Orthophosphate + Oxaloacetate <=> H2O + Phosphoenolpyruvate + CO2 (R00345, EC 4.1.1.31). Catalysed by phosphoenolpyruvate carboxylase: ppc (WYH_01520).
Step 4: Oxaloacetate <=> (S)-Malate. Reaction R00342 (mdh), as in step 10 of reaction sequence 2.
Step 5: (S)-Malate <=> Fumarate. Reaction R01082 (fumB, fumC), as in step 9 of reaction sequence 2.
Step 6: Fumarate <=> Succinate. Reaction R02164 (sdhA, sdhB, sdhC, WYH_00265), as in step 8 of reaction sequence 2.
Step 7: Succinate <=> Succinyl-CoA. Reaction R00405 (sucD, sucC_1), as in step 7 of reaction sequence 2.
Step 8: Succinyl-CoA <=> 2-Oxoglutarate. Reaction R01197 (korA, korB), as in the alternative to steps 4-5 of reaction sequence 2.
Step 9: 2-Oxoglutarate <=> Isocitrate. Reaction R00267 (icd), as in step 3 of reaction sequence 2.
Step 10: Isocitrate <=> cis-Aconitate. Reaction R01900 (acnA), as in step 2 of reaction sequence 2.
Step 11: cis-Aconitate <=> Citrate. Reaction R01325 (acnA), as in step 2 of reaction sequence 2.
Step 12: Citrate <=> (3S)-Citryl-CoA. Reaction R01322. No gene is listed for this step.
Step 13: (3S)-Citryl-CoA <=> Oxaloacetate + Acetyl-CoA. Reaction R00354. No gene is listed for this step.

[Reaction sequence 51 (genes listed for only part of it)]
Step 1: GTP <=> Formamidopyrimidine nucleoside triphosphate. GTP + H2O <=> Formamidopyrimidine nucleoside triphosphate (R00428, EC 3.5.4.16). Catalysed by GTP cyclohydrolase IA: folE (WYH_00713).
Step 2: Formamidopyrimidine nucleoside triphosphate <=> 2,5-Diaminopyrimidine nucleoside triphosphate. Formamidopyrimidine nucleoside triphosphate + H2O <=> 2,5-Diaminopyrimidine nucleoside triphosphate + Formate (R05046, EC 3.5.4.16). Catalysed by GTP cyclohydrolase IA: folE.
Step 3: 2,5-Diaminopyrimidine nucleoside triphosphate <=> 2,5-Diamino-6-(5'-triphosphoryl-3',4'-trihydroxy-2'-oxopentyl)-amino-4-oxopyrimidine (R05048, EC 3.5.4.16). Catalysed by GTP cyclohydrolase IA: folE.
Step 4: 2,5-Diamino-6-(5'-triphosphoryl-3',4'-trihydroxy-2'-oxopentyl)-amino-4-oxopyrimidine <=> 7,8-Dihydroneopterin 3'-triphosphate. 7,8-Dihydroneopterin 3'-triphosphate + H2O <=> 2,5-Diamino-6-(5'-triphosphoryl-3',4'-trihydroxy-2'-oxopentyl)-amino-4-oxopyrimidine (R04639, EC 3.5.4.16). Catalysed by GTP cyclohydrolase IA: folE.
Step 5: 7,8-Dihydroneopterin 3'-triphosphate <=> Dihydroneopterin phosphate. Reaction R04638. No gene is listed for this step.
Step 6: Dihydroneopterin phosphate <=> 7,8-Dihydroneopterin. Reaction R04621. No gene is listed for this step.
- Alternative to steps 5-6: 7,8-Dihydroneopterin 3'-triphosphate <=> 7,8-Dihydroneopterin. 7,8-Dihydroneopterin 3'-triphosphate + 3 H2O <=> 7,8-Dihydroneopterin + 3 Orthophosphate (R04620, EC 3.1.3.1). Catalysed by alkaline phosphatase: phoA (WYH_02038).
Step 7: 7,8-Dihydroneopterin <=> 6-(Hydroxymethyl)-7,8-dihydropterin. Reaction R03504. No gene is listed for this step.
Step 8: 6-(Hydroxymethyl)-7,8-dihydropterin <=> 6-Hydroxymethyl-7,8-dihydropterin diphosphate. Reaction R03503. No gene is listed for this step.
Step 9: From the product of step 7: 6-(Hydroxymethyl)-7,8-dihydropterin <=> Dihydropteroate. 6-(Hydroxymethyl)-7,8-dihydropterin + 4-Aminobenzoate <=> Dihydropteroate + H2O (R03066, EC 2.5.1.15). Catalysed by dihydropteroate synthase: folP (WYH_00974).
Step 10: From the product of step 8: 6-Hydroxymethyl-7,8-dihydropterin diphosphate <=> Dihydropteroate. 6-Hydroxymethyl-7,8-dihydropterin diphosphate + 4-Aminobenzoate <=> Diphosphate + Dihydropteroate (R03067, EC 2.5.1.15). Catalysed by dihydropteroate synthase: folP.
Step 11: Dihydropteroate <=> Dihydrofolate. ATP + Dihydropteroate + L-Glutamate <=> ADP + Orthophosphate + Dihydrofolate (R02237, EC 6.3.2.12, 6.3.2.17). Catalysed by dihydrofolate synthase / folylpolyglutamate synthase: fgs (WYH_00187).
Step 12: Dihydrofolate <=> Tetrahydrofolate. Tetrahydrofolate + NAD+ <=> Dihydrofolate + NADH + H+ (R00936, EC 1.5.1.3). Catalysed by dihydrofolate reductase: folA (WYH_02377). Alternatively: Tetrahydrofolate + NADP+ <=> Dihydrofolate + NADPH + H+ (R00939, EC 1.5.1.3). Catalysed by dihydrofolate reductase: folA.

[Reaction sequence 52 (genes listed for only part of it)]
Step 1: beta-D-Glucose 6-phosphate <=> D-Glucono-1,5-lactone 6-phosphate. Reaction R02736 (zwf), as in step 1 of reaction sequence 26. Alternatively: beta-D-Glucose 6-phosphate + NAD+ <=> D-Glucono-1,5-lactone 6-phosphate + NADH + H+ (R10907, EC 1.1.1.363). Catalysed by glucose-6-phosphate 1-dehydrogenase: zwf.
Step 2: D-Glucono-1,5-lactone 6-phosphate <=> 6-Phospho-D-gluconate. Reaction R02035 (pgl), as in step 2 of reaction sequence 26.
Step 3: 6-Phospho-D-gluconate <=> D-Ribulose 5-phosphate. Reaction R01528 or R10221. No gene is listed for this step.
Step 4: D-Ribulose 5-phosphate <=> D-Xylulose 5-phosphate. Reaction R01529 (rpe), as in step 4 of reaction sequence 21.
Step 5: From the product of step 3: D-Ribulose 5-phosphate <=> D-Ribose 5-phosphate. Reaction R01056 (rpiB), as in step 5 of reaction sequence 21.
Step 6: D-Ribose 5-phosphate + D-Xylulose 5-phosphate <=> Sedoheptulose 7-phosphate + D-Glyceraldehyde 3-phosphate. Reaction R01641 (tktA), as in step 3 of reaction sequence 21.
Step 7: Sedoheptulose 7-phosphate + D-Glyceraldehyde 3-phosphate <=> D-Erythrose 4-phosphate + D-Fructose 6-phosphate. Reaction R08575 (tal), as in step 2 of reaction sequence 21.
Step 8: D-Erythrose 4-phosphate + D-Xylulose 5-phosphate <=> D-Fructose 6-phosphate + D-Glyceraldehyde 3-phosphate. Reaction R01067 (tktA), as in step 1 of reaction sequence 21.
Step 9: D-Fructose 6-phosphate <=> alpha-D-Glucose 6-phosphate. Reaction R13199 (pgi), as in step 2 of reaction sequence 5.
Step 10: alpha-D-Glucose 6-phosphate <=> beta-D-Glucose 6-phosphate (R02739, EC 5.3.1.9). Catalysed by glucose-6-phosphate isomerase: pgi.

[Reaction sequence 53 (genes listed for only part of it)]
Step 1: L-Glutamate <=> L-Glutamyl-tRNA(Glu). tRNA(Glu) + L-Glutamate + ATP <=> L-Glutamyl-tRNA(Glu) + Diphosphate + AMP (R05578, EC 6.1.1.17). Catalysed by glutamyl-tRNA synthetase: gltX_1 (WYH_00609), gltX1 (WYH_02637).
Step 2: L-Glutamyl-tRNA(Glu) <=> (S)-4-Amino-5-oxopentanoate. Reaction R04109. No gene is listed for this step.
Step 3: (S)-4-Amino-5-oxopentanoate <=> 5-Aminolevulinate. Reaction R02272. No gene is listed for this step.
Step 4: 5-Aminolevulinate <=> Porphobilinogen. 2 5-Aminolevulinate <=> Porphobilinogen + 2 H2O (R00036, EC 4.2.1.24). Catalysed by porphobilinogen synthase: hemB (WYH_02321).
Step 5: Porphobilinogen <=> Hydroxymethylbilane. 4 Porphobilinogen + H2O <=> Hydroxymethylbilane + 4 Ammonia (R00084, EC 2.5.1.61). Catalysed by hydroxymethylbilane synthase: hemC (WYH_03234).
Step 6: Hydroxymethylbilane <=> Uroporphyrinogen III. Hydroxymethylbilane <=> Uroporphyrinogen III + H2O (R03165, EC 4.2.1.75). Catalysed by uroporphyrinogen-III synthase: WYH_03235.
Step 7: Uroporphyrinogen III <=> Coproporphyrinogen III. Uroporphyrinogen III <=> Coproporphyrinogen III + 4 CO2 (R03197, EC 4.1.1.37). Catalysed by uroporphyrinogen decarboxylase: hemE (WYH_02300).
Step 8: Coproporphyrinogen III <=> Protoporphyrinogen IX. Coproporphyrinogen III + Oxygen <=> Protoporphyrinogen IX + 2 CO2 + 2 H2O (R03220, EC 1.3.3.3). Catalysed by coproporphyrinogen III oxidase: hemF (WYH_03080). Alternatively: Coproporphyrinogen III + 2 S-Adenosyl-L-methionine <=> Protoporphyrinogen IX + 2 CO2 + 2 L-Methionine + 2 5'-Deoxyadenosine (R06895, EC 1.3.98.3). Catalysed by oxygen-independent coproporphyrinogen III oxidase: hemN_2 (WYH_01043).
Step 9: Protoporphyrinogen IX <=> Protoporphyrin. Protoporphyrinogen IX + 3 Acceptor <=> Protoporphyrin + 3 Reduced acceptor (R12605, EC 1.3.99.-). Catalysed by protoporphyrinogen IX oxidase: WYH_01675, WYH_02301.
Step 10: Protoporphyrin <=> Heme. Protoporphyrin + Fe2+ <=> Heme + 2 H+ (R00310, EC 4.98.1.1). Catalysed by protoporphyrin/coproporphyrin ferrochelatase: hemH (WYH_02805).

[Reaction sequence 54 (genes listed for only part of it)]
Step 1: GTP <=> 2,5-Diamino-6-(5-phospho-D-ribosylamino)pyrimidin-4(3H)-one. GTP + 4 H2O <=> Formate + 2,5-Diamino-6-(5-phospho-D-ribosylamino)pyrimidin-4(3H)-one + 2 Orthophosphate (R00425, EC 3.5.4.25). Catalysed by GTP cyclohydrolase II: ribA (WYH_02088); 3,4-dihydroxy 2-butanone 4-phosphate synthase / GTP cyclohydrolase II: ribBA (WYH_00434).
Step 2: 2,5-Diamino-6-(5-phospho-D-ribosylamino)pyrimidin-4(3H)-one <=> 5-Amino-6-(5'-phosphoribosylamino)uracil. 2,5-Diamino-6-(5-phospho-D-ribosylamino)pyrimidin-4(3H)-one + H2O <=> 5-Amino-6-(5'-phosphoribosylamino)uracil + Ammonia (R03459, EC 3.5.4.26). Catalysed by diaminohydroxyphosphoribosylaminopyrimidine deaminase / 5-amino-6-(5-phosphoribosylamino)uracil reductase: ribD (WYH_02942).
Step 3: 5-Amino-6-(5'-phosphoribosylamino)uracil <=> 5-Amino-6-(5'-phospho-D-ribitylamino)uracil. 5-Amino-6-(5'-phospho-D-ribitylamino)uracil + NADP+ <=> 5-Amino-6-(5'-phosphoribosylamino)uracil + NADPH + H+ (R03458, EC 1.1.1.193). Catalysed by diaminohydroxyphosphoribosylaminopyrimidine deaminase / 5-amino-6-(5-phosphoribosylamino)uracil reductase: ribD.
Step 4: 5-Amino-6-(5'-phospho-D-ribitylamino)uracil <=> 5-Amino-6-(1-D-ribitylamino)uracil. Reaction R07280. No gene is listed for this step.
Step 5: New starting compound: D-Ribulose 5-phosphate <=> L-3,4-Dihydroxybutan-2-one 4-phosphate. D-Ribulose 5-phosphate <=> L-3,4-Dihydroxybutan-2-one 4-phosphate + Formate (R07281, EC 4.1.99.12). Catalysed by 3,4-dihydroxy 2-butanone 4-phosphate synthase / GTP cyclohydrolase II: ribBA.
Step 6: 5-Amino-6-(1-D-ribitylamino)uracil + L-3,4-Dihydroxybutan-2-one 4-phosphate <=> 6,7-Dimethyl-8-(D-ribityl)lumazine. 5-Amino-6-(1-D-ribitylamino)uracil + L-3,4-Dihydroxybutan-2-one 4-phosphate <=> 6,7-Dimethyl-8-(D-ribityl)lumazine + 2 H2O + Orthophosphate (R04457, EC 2.5.1.78). Catalysed by 6,7-dimethyl-8-ribityllumazine synthase: ribH1 (WYH_00433).
Step 7: 6,7-Dimethyl-8-(D-ribityl)lumazine <=> Riboflavin. 2 6,7-Dimethyl-8-(D-ribityl)lumazine <=> Riboflavin + 5-Amino-6-(1-D-ribitylamino)uracil (R00066, EC 2.5.1.9). Catalysed by riboflavin synthase: ribE (WYH_02941).
Step 8: Riboflavin <=> FMN. ATP + Riboflavin <=> ADP + FMN (R00549, EC 2.7.1.26). Catalysed by riboflavin kinase / FMN adenylyltransferase: ribF (WYH_02376).
Step 9: FMN <=> FAD. ATP + FMN <=> Diphosphate + FAD (R00161, EC 2.7.7.2). Catalysed by riboflavin kinase / FMN adenylyltransferase: ribF.

[Reaction sequence 55 (genes listed for only part of it)]
Step 1: L-Aspartate <=> 4-Phospho-L-aspartate. Reaction R00480 (ask), as in step 1 of reaction sequence 7.
Step 2: 4-Phospho-L-aspartate <=> L-Aspartate 4-semialdehyde. Reaction R02291 (asd2), as in step 2 of reaction sequence 7.
Step 3: L-Aspartate 4-semialdehyde <=> L-Homoserine. Reaction R01773 (hom), as in step 3 of reaction sequence 13. Alternatively: Reaction R01775 (hom), as in step 3 of reaction sequence 13.
Step 4: L-Homoserine <=> O-Succinyl-L-homoserine. Succinyl-CoA + L-Homoserine <=> CoA + O-Succinyl-L-homoserine (R01777, EC 2.3.1.46). Catalysed by homoserine O-acetyltransferase/O-succinyltransferase: metX (WYH_02770).
Step 5: O-Succinyl-L-homoserine <=> L-Cystathionine. Reaction R03260. No gene is listed for this step.
Step 6: From the product of step 3: L-Homoserine <=> O-Phospho-L-homoserine. Reaction R01771 (thrB), as in step 4 of reaction sequence 13.
Step 7: O-Phospho-L-homoserine <=> L-Cystathionine. Reaction R13363. No gene is listed for this step.
Step 8: L-Cystathionine <=> L-Homocysteine. L-Cystathionine + H2O <=> L-Homocysteine + Ammonia + Pyruvate (R01286, EC 4.4.1.13). Catalysed by cysteine-S-conjugate beta-lyase: metC (WYH_01322).
Step 9: L-Homocysteine <=> L-Methionine. 5-Methyltetrahydropteroyltri-L-glutamate + L-Homocysteine <=> Tetrahydropteroyltri-L-glutamate + L-Methionine (R04405, EC 2.1.1.14). Catalysed by 5-methyltetrahydropteroyltriglutamate--homocysteine methyltransferase: WYH_02867, xecA1 (WYH_03328).

[Reaction sequence 56 (genes listed for only part of it)]
Step 1: D-Glyceraldehyde 3-phosphate + Pyruvate <=> 1-Deoxy-D-xylulose 5-phosphate. Pyruvate + D-Glyceraldehyde 3-phosphate <=> 1-Deoxy-D-xylulose 5-phosphate + CO2 (R05636, EC 2.2.1.7). Catalysed by 1-deoxy-D-xylulose-5-phosphate synthase: dxs (WYH_02173).
Step 2: 1-Deoxy-D-xylulose 5-phosphate <=> 2-C-Methyl-D-erythritol 4-phosphate. 2-C-Methyl-D-erythritol 4-phosphate + NADP+ <=> 1-Deoxy-D-xylulose 5-phosphate + NADPH + H+ (R05688, EC 1.1.1.267). Catalysed by 1-deoxy-D-xylulose-5-phosphate reductoisomerase: dxr (WYH_00833).
Step 3: 2-C-Methyl-D-erythritol 4-phosphate <=> 4-(Cytidine 5'-diphospho)-2-C-methyl-D-erythritol. 2-C-Methyl-D-erythritol 4-phosphate + CTP <=> 4-(Cytidine 5'-diphospho)-2-C-methyl-D-erythritol + Diphosphate (R05633, EC 2.7.7.60). Catalysed by 2-C-methyl-D-erythritol 4-phosphate cytidylyltransferase / 2-C-methyl-D-erythritol 2,4-cyclodiphosphate synthase: ispDF (WYH_00558).
Step 4: 4-(Cytidine 5'-diphospho)-2-C-methyl-D-erythritol <=> 2-Phospho-4-(cytidine 5'-diphospho)-2-C-methyl-D-erythritol. 4-(Cytidine 5'-diphospho)-2-C-methyl-D-erythritol + ATP <=> 2-Phospho-4-(cytidine 5'-diphospho)-2-C-methyl-D-erythritol + ADP (R05634, EC 2.7.1.148). Catalysed by 4-diphosphocytidyl-2-C-methyl-D-erythritol kinase: ispE (WYH_00674).
Step 5: 2-Phospho-4-(cytidine 5'-diphospho)-2-C-methyl-D-erythritol <=> 2-C-Methyl-D-erythritol 2,4-cyclodiphosphate. 2-Phospho-4-(cytidine 5'-diphospho)-2-C-methyl-D-erythritol <=> 2-C-Methyl-D-erythritol 2,4-cyclodiphosphate + CMP (R05637, EC 4.6.1.12). Catalysed by 2-C-methyl-D-erythritol 4-phosphate cytidylyltransferase / 2-C-methyl-D-erythritol 2,4-cyclodiphosphate synthase: ispDF.
Step 6: 2-C-Methyl-D-erythritol 2,4-cyclodiphosphate <=> 1-Hydroxy-2-methyl-2-butenyl 4-diphosphate. 2-C-Methyl-D-erythritol 2,4-cyclodiphosphate + 2 Reduced ferredoxin <=> 1-Hydroxy-2-methyl-2-butenyl 4-diphosphate + H2O + 2 Oxidized ferredoxin (R08689, EC 1.17.7.1). Catalysed by (E)-4-hydroxy-3-methylbut-2-enyl-diphosphate synthase: ispG (WYH_01620). Alternatively: 1-Hydroxy-2-methyl-2-butenyl 4-diphosphate + H2O + Oxidized flavodoxin <=> 2-C-Methyl-D-erythritol 2,4-cyclodiphosphate + Reduced flavodoxin (R10859, EC 1.17.7.3). Catalysed by (E)-4-hydroxy-3-methylbut-2-enyl-diphosphate synthase: ispG.
Step 7: 1-Hydroxy-2-methyl-2-butenyl 4-diphosphate <=> Isopentenyl diphosphate. 1-Hydroxy-2-methyl-2-butenyl 4-diphosphate + 2 Reduced ferredoxin + 2 H+ <=> Isopentenyl diphosphate + 2 Oxidized ferredoxin + H2O (R05884, EC 1.17.7.4). Catalysed by 4-hydroxy-3-methylbut-2-en-1-yl diphosphate reductase: ispH (WYH_01393).
Step 8: Isopentenyl diphosphate <=> Dimethylallyl diphosphate. Reaction R01123. No gene is listed for this step.

[Reaction sequence 57 (genes listed for only part of it)]
Step 1: Malonyl-[acyl-carrier protein] <=> Malonyl-[acp] methyl ester. Reaction R09543. No gene is listed for this step.
Step 2: Malonyl-[acp] methyl ester <=> 3-Ketoglutaryl-[acp] methyl ester. Malonyl-[acp] methyl ester + Malonyl-[acyl-carrier protein] <=> 3-Ketoglutaryl-[acp] methyl ester + CO2 + Acyl-carrier protein (R10115, EC 2.3.1.179). Catalysed by 3-oxoacyl-[acyl-carrier-protein] synthase II: fabF.
Step 3: 3-Ketoglutaryl-[acp] methyl ester <=> 3-Hydroxyglutaryl-[acp] methyl ester. 3-Ketoglutaryl-[acp] methyl ester + NADPH + H+ <=> 3-Hydroxyglutaryl-[acp] methyl ester + NADP+ (R10116, EC 1.1.1.100). Catalysed by 3-oxoacyl-[acyl-carrier protein] reductase: fabG_1, fabG_2, fabG_6.
Step 4: 3-Hydroxyglutaryl-[acp] methyl ester <=> Enoylglutaryl-[acp] methyl ester. 3-Hydroxyglutaryl-[acp] methyl ester <=> Enoylglutaryl-[acp] methyl ester + H2O (R10117, EC 4.2.1.59). Catalysed by 3-hydroxyacyl-[acyl-carrier-protein] dehydratase: fabZ.
Step 5: Enoylglutaryl-[acp] methyl ester <=> Glutaryl-[acp] methyl ester. Enoylglutaryl-[acp] methyl ester + NADPH + H+ <=> Glutaryl-[acp] methyl ester + NADP+ (R10118, EC 1.3.1.10). Catalysed by enoyl-[acyl-carrier protein] reductase I: fabI_1, fabI_2, fabI_3.
Step 6: Glutaryl-[acp] methyl ester <=> 3-Ketopimeloyl-[acp] methyl ester. Glutaryl-[acp] methyl ester + Malonyl-[acyl-carrier protein] <=> 3-Ketopimeloyl-[acp] methyl ester + CO2 + Acyl-carrier protein (R10119, EC 2.3.1.179). Catalysed by 3-oxoacyl-[acyl-carrier-protein] synthase II: fabF.
Step 7: 3-Ketopimeloyl-[acp] methyl ester <=> 3-Hydroxypimeloyl-[acp] methyl ester. 3-Ketopimeloyl-[acp] methyl ester + NADPH + H+ <=> 3-Hydroxypimeloyl-[acp] methyl ester + NADP+ (R10120, EC 1.1.1.100). Catalysed by 3-oxoacyl-[acyl-carrier protein] reductase: fabG_1, fabG_2, fabG_6.
Step 8: 3-Hydroxypimeloyl-[acp] methyl ester <=> Enoylpimeloyl-[acp] methyl ester. 3-Hydroxypimeloyl-[acp] methyl ester <=> Enoylpimeloyl-[acp] methyl ester + H2O (R10121, EC 4.2.1.59). Catalysed by 3-hydroxyacyl-[acyl-carrier-protein] dehydratase: fabZ.
Step 9: Enoylpimeloyl-[acp] methyl ester <=> Pimeloyl-[acyl-carrier protein] methyl ester. Enoylpimeloyl-[acp] methyl ester + NADPH + H+ <=> Pimeloyl-[acyl-carrier protein] methyl ester + NADP+ (R10122, EC 1.3.1.10). Catalysed by enoyl-[acyl-carrier protein] reductase I: fabI_1, fabI_2, fabI_3.
Step 10: Pimeloyl-[acyl-carrier protein] methyl ester <=> Pimeloyl-[acyl-carrier protein]. Reaction R09725. No gene is listed for this step.

[Reaction sequence 58 (genes listed for only part of it)]
Step 1: L-Leucine <=> 4-Methyl-2-oxopentanoate. L-Leucine + 2-Oxoglutarate <=> 4-Methyl-2-oxopentanoate + L-Glutamate (R01090, EC 2.6.1.42). Catalysed by branched-chain amino acid aminotransferase: ilvE.
Step 2: 4-Methyl-2-oxopentanoate + Enzyme N6-(lipoyl)lysine => [Dihydrolipoyllysine-residue (2-methylpropanoyl)transferase] S-(3-methylbutanoyl)dihydrolipoyllysine. 4-Methyl-2-oxopentanoate + Thiamin diphosphate <=> 3-Methyl-1-hydroxybutyl-ThPP + CO2 (R07601, EC 1.2.4.4). Catalysed by 2-oxoisovalerate dehydrogenase E1 component subunit alpha: bkdA1 (WYH_00347); 2-oxoisovalerate dehydrogenase E1 component subunit beta: bkdA2 (WYH_00348). Then: 3-Methyl-1-hydroxybutyl-ThPP + Enzyme N6-(lipoyl)lysine <=> [Dihydrolipoyllysine-residue (2-methylpropanoyl)transferase] S-(3-methylbutanoyl)dihydrolipoyllysine + Thiamin diphosphate (R07602, EC 1.2.4.4). Catalysed by 2-oxoisovalerate dehydrogenase E1 component subunit alpha: bkdA1; 2-oxoisovalerate dehydrogenase E1 component subunit beta: bkdA2.
Step 3: [Dihydrolipoyllysine-residue (2-methylpropanoyl)transferase] S-(3-methylbutanoyl)dihydrolipoyllysine <=> 3-Methylbutanoyl-CoA + Enzyme N6-(dihydrolipoyl)lysine. 3-Methylbutanoyl-CoA + Enzyme N6-(dihydrolipoyl)lysine <=> CoA + [Dihydrolipoyllysine-residue (2-methylpropanoyl)transferase] S-(3-methylbutanoyl)dihydrolipoyllysine (R04097, EC 2.3.1.168). Catalysed by 2-oxoisovalerate dehydrogenase E2 component (dihydrolipoyl transacylase): bkdB (WYH_00349).
Step 4: Enzyme N6-(dihydrolipoyl)lysine <=> Enzyme N6-(lipoyl)lysine. Reaction R07618 (lpd3, lpd_1, lpd_2), as in step 6 of reaction sequence 2.
Step 5: From the product of step 3: 3-Methylbutanoyl-CoA <=> 3-Methylcrotonyl-CoA. 3-Methylbutanoyl-CoA + FAD <=> 3-Methylcrotonyl-CoA + FADH2 (R04095, EC 1.3.8.4). Catalysed by isovaleryl-CoA dehydrogenase: acdA (WYH_02052).
Step 6: 3-Methylcrotonyl-CoA <=> 3-Methylglutaconyl-CoA. ATP + 3-Methylcrotonyl-CoA + HCO3- <=> ADP + Orthophosphate + 3-Methylglutaconyl-CoA (R04138, EC 6.4.1.4). Catalysed by 3-methylcrotonyl-CoA carboxylase alpha subunit: accA1_1 (WYH_03016); 3-methylcrotonyl-CoA carboxylase beta subunit: WYH_02050.
Step 7: 3-Methylglutaconyl-CoA <=> (S)-3-Hydroxy-3-methylglutaryl-CoA. Reaction R02085. No gene is listed for this step.
Step 8: (S)-3-Hydroxy-3-methylglutaryl-CoA <=> Acetoacetate. Reaction R01360. No gene is listed for this step.

[Reaction sequence 59 (genes listed for only part of it)]
Step 1: GTP <=> Formamidopyrimidine nucleoside triphosphate. Reaction R00428 (folE), as in step 1 of reaction sequence 51.
Step 2: Formamidopyrimidine nucleoside triphosphate <=> 2,5-Diaminopyrimidine nucleoside triphosphate. Reaction R05046 (folE), as in step 2 of reaction sequence 51.
Step 3: 2,5-Diaminopyrimidine nucleoside triphosphate <=> 2,5-Diamino-6-(5'-triphosphoryl-3',4'-trihydroxy-2'-oxopentyl)-amino-4-oxopyrimidine. Reaction R05048 (folE), as in step 3 of reaction sequence 51.
Step 4: 2,5-Diamino-6-(5'-triphosphoryl-3',4'-trihydroxy-2'-oxopentyl)-amino-4-oxopyrimidine <=> 7,8-Dihydroneopterin 3'-triphosphate. Reaction R04639 (folE), as in step 4 of reaction sequence 51.
Step 5: 7,8-Dihydroneopterin 3'-triphosphate <=> 6-Carboxy-5,6,7,8-tetrahydropterin. Reaction R09959. No gene is listed for this step.
Step 6: 6-Carboxy-5,6,7,8-tetrahydropterin <=> 7-Carboxy-7-carbaguanine. 6-Carboxy-5,6,7,8-tetrahydropterin <=> 7-Carboxy-7-carbaguanine + Ammonia (R10002, EC 4.3.99.3). Catalysed by 7-carboxy-7-deazaguanine synthase: queE (WYH_01437).
Step 7: 7-Carboxy-7-carbaguanine <=> 7-Cyano-7-carbaguanine. 2 ATP + Ammonia + 7-Carboxy-7-carbaguanine <=> 2 AMP + 2 Diphosphate + 7-Cyano-7-carbaguanine (R09978, EC 6.3.4.20). Catalysed by 7-cyano-7-deazaguanine synthase: queC (WYH_02442).
Step 8: 7-Cyano-7-carbaguanine <=> 7-Aminomethyl-7-carbaguanine. 7-Aminomethyl-7-carbaguanine + 2 NADP+ <=> 7-Cyano-7-carbaguanine + 2 NADPH + 2 H+ (R07605, EC 1.7.1.13). Catalysed by 7-cyano-7-deazaguanine reductase: queF (WYH_01319).

This pathway is Metabolic pathways - Croceibacterium atlanticum.
KEGG pathway aay01100
